AGORA2 Escherichia coli H299: Flavonoid, isoflavonoid, and polyphenol metabolism
Organism: Escherichia coli H299
24 reactions and 21 genes.

1. S-Adenosyl-L-methionine:zymosterol C-methyltransferase
   S-Adenosyl-L-methionine + zymosterol <=> S-Adenosyl-L-homocysteine + Fecosterol + H+  (cytosol)
   Genes: WP_000816232.1 or ECOG_RS07435

2. S-Adenosyl-L-methionine: Cycloartenol Methyltransferase
   S-Adenosyl-L-methionine + Cycloartenol <=> 24-Methylenecycloartanol + S-Adenosyl-L-homocysteine + H+  (cytosol)
   Genes: ECOG_RS07435 or WP_000816232.1

3. S-Adenosyl-L-methionine:cytochrome-c-L-lysine N6-methyltransferase
   Protein N6,N6-dimethyl-L-lysine + S-Adenosyl-L-methionine <=> Protein N6,N6,N6-trimethyl-L-lysine + S-Adenosyl-L-homocysteine  (cytosol)
   Genes: ECOG_RS10155

4. S-Adenosyl-L-methionine:calmodulin-L-lysine N6-methyltransferase
   S-Adenosyl-L-methionine + Calmodulin L-lysine <=> S-Adenosyl-L-homocysteine + Calmodulin N6-methyl-L-lysine + H+  (cytosol)
   Genes: ECOG_RS10155

5. S-adenosyl-L-methionine:16-methoxy-2,3-dihydro-3-hydroxytabersonine N-methyltransferase
   16-Methoxy-2,3-dihydro-3-hydroxytabersonine + S-Adenosyl-L-methionine <=> S-Adenosyl-L-homocysteine + Deacetoxyvindoline + H+  (cytosol)
   Genes: WP_000805460.1 or ECOG_RS21105

6. S-Adenosyl-L-methionine:5,7,4-trihydroxyflavone 4-O-methyltransferase
   S-Adenosyl-L-methionine + Apigenin <=> Acacetin + S-Adenosyl-L-homocysteine + H+  (cytosol)
   Genes: ECOG_RS13595 or WP_000098896.1

7. hydroxycinnamoyl-CoA:anthocyanidin 3,5-diglucoside 5-O-glucoside-6-O-hydroxycinnamoyltransferase
   Caffeoyl-CoA + Pelargonidin 3,5-di-beta-D-glucoside <=> CoA + H+ + Pelargonidin 3-glucoside 5-caffeoylglucoside  (cytosol)
   Genes: ECOG_RS02720

8. hydroxycinnamoyl-CoA:anthocyanidin 3,5-diglucoside 5-O-glucoside-6-O-hydroxycinnamoyltransferase
   Caffeoyl-CoA + Delphinidin 3,5-diglucoside <=> CoA + Delphinidin 3-glucoside 5-caffoyl-glucoside + H+  (cytosol)
   Genes: ECOG_RS02720

9. hydroxycinnamoyl-CoA:anthocyanidin 3,5-diglucoside 5-O-glucoside-6-O-hydroxycinnamoyltransferase
   4-coumaroyl-CoA(4-) + Pelargonidin 3,5-di-beta-D-glucoside <=> Pelargonidin 3-O-beta-D-glucoside 5-O-(6-coumaroyl-beta-D-glucoside) + CoA  (cytosol)
   Genes: ECOG_RS02720

10. hydroxycinnamoyl-CoA:anthocyanidin 3,5-diglucoside 5-O-glucoside-6-O-hydroxycinnamoyltransferase
   4-coumaroyl-CoA(4-) + Delphinidin 3,5-diglucoside <=> Delphinidin 3-O-beta-D-glucoside 5-O-(6-coumaroyl-beta-D-glucoside) + CoA  (cytosol)
   Genes: ECOG_RS02720

11. hydroxycinnamoyl-CoA:anthocyanidin 3,5-diglucoside 5-O-glucoside-6-O-hydroxycinnamoyltransferase
   Caffeoyl-CoA + Cyanin <=> Cyanidin 3-glucoside 5-caffeoylglucoside + CoA + H+  (cytosol)
   Genes: ECOG_RS02720

12. hydroxycinnamoyl-CoA:anthocyanidin 3,5-diglucoside 5-O-glucoside-6-O-hydroxycinnamoyltransferase
   4-coumaroyl-CoA(4-) + Cyanin <=> Cyanidin 3-O-beta-D-glucoside 5-O-(6-coumaroyl-beta-D-glucoside) + CoA  (cytosol)
   Genes: ECOG_RS02720

13. Kievitone-hydrate hydro-lyase
   Kievitone hydrate <=> H2O + Kievitone  (cytosol)
   Genes: ECOG_RS15405

14. 4-Methylumbelliferyl-acetate acylhydrolase
   4-Methylumbelliferyl acetate + H2O <=> Acetate + H+ + Hymecromone  (cytosol)
   Genes: ECOG_RS19505 or WP_000801797.1

15. Malonyl-CoA:anthranilate N-malonyltransferase
   anthranilate + Malonyl-CoA <=> CoA + N-Malonylanthranilate  (cytosol)
   Genes: ECOG_RS20950 or WP_001186650.1

16. (R)-mandelate:NAD+ 2-oxidoreductase
   NAD+ + (R)-Mandelate <=> Benzoylformate + H+ + NADH  (cytosol)
   Genes: WP_001289165.1 or WP_000799956.1 or ECOG_RS04485

17. quercetin:oxygen 2,3-oxidoreductase (decyclizing)
   O2 + Quercetin <=> 2-Protocatechoylphloroglucinolcarboxylate + carbon monoxide  (cytosol)
   Genes: WP_000639819.1

18. (R)-(+)-Citronellal:NAD+ Oxidoreductase
   H2O + NAD+ + (R)-(+)-Citronellal <=> Citronellate + 2 H+ + NADH  (cytosol)
   Genes: ECOG_RS04485 or WP_001289165.1 or WP_000799956.1

19. (S)-(-)-Citronellal:NAD+ Oxidoreductase
   H2O + NAD+ + (S)-3,7-Dimethyloct-6-enal <=> Citronellate + 2 H+ + NADH  (cytosol)
   Genes: WP_001289165.1 or WP_000799956.1 or ECOG_RS04485

20. UDPglucose:trans-cinnamate beta-D-glucosyltransferase
   trans-Cinnamate + UDPglucose <=> trans-Cinnamoyl beta-D-glucoside + UDP  (cytosol)
   Genes: WP_001064045.1

21. thiomorpholine-3-carboxylate:NADP+ 5,6-oxidoreductase
   NADP+ + Thiomorpholine 3-carboxylate <=> 3,4-Dehydrothiomorpholine-3-carboxylate + H+ + NADPH  (cytosol)
   Genes: ECOG_RS16915

22. thiomorpholine-3-carboxylate:NAD+ 5,6-oxidoreductase
   NAD+ + Thiomorpholine 3-carboxylate <=> 3,4-Dehydrothiomorpholine-3-carboxylate + H+ + NADH  (cytosol)
   Genes: ECOG_RS16915

23. violaxanthin-neoxanthin isomerase (epoxide-opening)
   Violaxanthin <=> Neoxanthin  (cytosol)
   Genes: ECOG_RS18175 or ECOG_RS21760

24. violaxanthin-neoxanthin isomerase (epoxide-opening)
   9-cis-Neoxanthin <=> 9-cis-Violaxanthin  (cytosol)
   Genes: ECOG_RS18175 or ECOG_RS21760

Genes: WP_000816232.1, ECOG_RS07435, ECOG_RS10155, ECOG_RS02720, ECOG_RS15405, ECOG_RS19505, WP_000801797.1, ECOG_RS20950, WP_001186650.1, WP_000805460.1, ECOG_RS21105, WP_001289165.1, WP_000799956.1, ECOG_RS04485, WP_000639819.1, ECOG_RS13595, WP_000098896.1, WP_001064045.1, ECOG_RS16915, ECOG_RS18175, ECOG_RS21760